Sphingolipid metabolism in Bifidobacterium animalis subsp. lactis (strain Bl-04 / DGCC2908 / RB 4825 / SD5219)
Subsystem of Path2Models BMID000000141328, a genome-scale metabolic model of Bifidobacterium animalis subsp. lactis (strain Bl-04 / DGCC2908 / RB 4825 / SD5219). It holds 5 reactions and 6 genes.
The model assigns no subsystems; reactions are grouped by the KEGG pathway of their KEGG reaction, so a group may be only a fragment of its pathway. Arrows are two-way because the pipeline did not curate directions.

1. Digalactosylceramide galactohydrolase (MNXR54757_i), EC 3.2.1.22
   H2O + lactosyl-N-acylsphingosine ⇌ D-galactosyl-N-acylsphingosine + D-galactopyranose  (intracellular)
   Genes: Balac_1537 or Balac_1601

2. R06099 (MNXR59478_i), EC 3.2.1.23
   H2O + lactosyl-N-acylsphingosine ⇌ beta-D-glucosyl-(1<->1)-ceramide + D-galactopyranose  (intracellular)
   Genes: Balac_0268 or Balac_0476

3. D-Glucosyl-N-acylsphingosine glucohydrolase (MNXR14480_i), EC 3.2.1.45, 3.2.1.62
   H2O + beta-D-glucosyl-(1<->1)-ceramide ⇌ N-acylsphingosine + D-glucopyranose  (intracellular)
   Genes: Balac_0052 or Balac_1418

4. UDP-glucose:N-acylsphingosine D-glucosyltransferase (MNXR56950_i), EC 2.4.1.80
   H(+) + UDP + beta-D-glucosyl-(1<->1)-ceramide ⇌ N-acylsphingosine + UDP-D-glucose(2-)  (intracellular)
   Genes: Balac_0052 or Balac_1418

5. UDP-galactose:beta-D-glucosyl-(1<->1)-ceramide beta-1,4-galactosyltransferase (MNXR57570_i), EC 2.4.1.274, 2.4.1.275
   H(+) + UDP + lactosyl-N-acylsphingosine ⇌ beta-D-glucosyl-(1<->1)-ceramide + UDP-alpha-D-galactose  (intracellular)
   Genes: Balac_0268 or Balac_0476

Genes: Balac_1537, Balac_1601, Balac_0268, Balac_0476, Balac_0052, Balac_1418